Organism: Saccharomyces cerevisiae
Category: Metabolite Pathway / Metabolic

Summary
The biosynthesis of cardiolipin (CL) begins in the endoplasmic reticulum. Glycerone phosphate interacts with an NADPH resulting in the release of NADP and glycerol 3-phosphate. Glycerol 3-phosphate reacts with glycerol-3-phosphate O-acyltransferase resulting in the release of 1-acyl-sn-glycerol 3-phosphate (lysophosphatidic acid or LysoPA). The resulting compound reacts with an acyl-CoA via lysophosphatidate acyltransferase, resulting in the release of a phosphatidic acid (PA or 1,2-diacyl-sn-glycerol 3-phosphate). Phosphatidic acid is transported to the mitochondrial outer membrane. Once in, it gets transported into the mitochondrial inner membrane. The phosphatidic acid reacts with cytidine triphosphate through a phosphatidate cytidyltransferase resulting in the release of a CDP-diacylglycerol (CDP-DG). The resulting compound reacts with a glycerol 3-phosphate through a CDP-diacylglycerol-glycerol-3-phosphate 3-phosphatidyltransferase resulting in the release of cytidine monophosphate and phosphatidylglycerophosphate (PGP). PGP reacts with phosphatidylglycerophosphatase GEP4 resulting in the release of phosphatidylglycerol (PG). PG reacts with a CDP-DG through a cardiolipin synthase resulting in the release of CL and cytidine monophosphate. Cardiolipin remodelling begins with the removal of an acyl chain to form 1-monolysocardiolipin (1-MLCL) via the lipase Cld1p. This is followed by the enzyme Taz1p transferring an acyl chain from a phospholipid (e.g. phosphatidylcholine) to reform cardiolipin.

Proteins
Glycerol-3-phosphate O-acyltransferase 2 (GPT2, P36148); Glycerol-3-phosphate O-acyltransferase 1 (SCT1, P32784); acyl-CoA:lyso-phospholipid acyltransferase (ALE1, Q08548); Probable 1-acyl-sn-glycerol-3-phosphate acyltransferase (SLC1, P33333); Lipase 4 (TGL4, P36165); Lysophosphatidic acid:oleoyl-CoA acyltransferase 1 (LOA1, Q06508); Lipase 5 (TGL5, Q12043); CDP-diacylglycerol--glycerol-3-phosphate 3-phosphatidyltransferase (PGS1, P25578); Phosphatidate cytidylyltransferase, mitochondrial (TAM41, P53230); Phosphatidylglycerophosphatase GEP4, mitochondrial (GEP4, P38812); Protein UPS1, mitochondrial (UPS1, Q05776); Mitochondrial distribution and morphology protein 34 (MDM34, P53083); Phosphatidate cytidylyltransferase (CDS1, P38221); Mitochondrial distribution and morphology protein 35 (MDM35, O60200); Maintenance of mitochondrial morphology protein 1 (MMM1, P41800); Mitochondrial distribution and morphology protein 10 (MDM10, P18409); Mitochondrial distribution and morphology protein 12 (MDM12, Q92328); Cardiolipin synthase (CMP-forming) (CRD1, Q07560); lipase Cldp1 (CENPK1137D_3078, N1P9W4); transacylase Taz1p (CENPK1137D_1833, N1NWI7)

Metabolites
(2E)-Hexadecenoyl-CoA; 1-MLCL(0:0/10:0/14:0/20:1(13Z)); 1-palmitoylglycerol 3-phosphate; 2-MLCL(16:0/16:0/16:0/0:0); CDP-DG(10:0/14:0); CDP-DG(20:1(13Z)/24:0); CL(10:0/14:0/20:1(13Z)/24:0); Coenzyme A; Cytidine monophosphate; Cytidine triphosphate; Glycerol 3-phosphate; Glycerone phosphate; Hydrogen Ion; NADP; NADPH; PA(10:0/14:0); PG(16:0/16:0); PGP(16:0/16:0); Palmityl-CoA; Phosphate; Pyrophosphate; Water

Steps
1. Hydrogen Ion + Glycerone phosphate + NADPH => NADP + Glycerol 3-phosphate
2. (2E)-Hexadecenoyl-CoA + Glycerol 3-phosphate => Coenzyme A + 1-palmitoylglycerol 3-phosphate; catalysed by Glycerol-3-phosphate O-acyltransferase (GPT2, SCT1)
3. Palmityl-CoA + 1-palmitoylglycerol 3-phosphate => Coenzyme A + PA(10:0/14:0); catalysed by oleoyl-CoA: lysophosphatidate acyltransferase (LOA1, ALE1, TGL4, SLC1, TGL5)
4. Transport: PA(10:0/14:0) [Mitochondrial Outer Membrane] => PA(10:0/14:0) [Inner Membrane]; transporter: Ups1/Mdm35p heterodimer (UPS1, MDM35)
5. Transport: PA(10:0/14:0) [Endoplasmic Reticulum] => PA(10:0/14:0) [Mitochondrial Outer Membrane]; transporter: ERMES COMPLEX (MMM1, MDM12, MDM10, MDM34)
6. PA(10:0/14:0) + Cytidine triphosphate + Hydrogen Ion => CDP-DG(10:0/14:0) + Pyrophosphate; catalysed by Phosphatidate cytidylyltransferase (CDS1, TAM41); EC 2.7.7.41
7. CDP-DG(10:0/14:0) + Glycerol 3-phosphate => Cytidine monophosphate + PGP(16:0/16:0) + Hydrogen Ion; catalysed by CDP-diacylglycerol--glycerol-3-phosphate 3-phosphatidyltransferase (PGS1); EC 2.7.8.5
8. Water + PGP(16:0/16:0) => PG(16:0/16:0) + Phosphate; catalysed by Phosphatidylglycerophosphatase GEP4, mitochondrial (GEP4); EC 3.1.3.27
9. CDP-DG(20:1(13Z)/24:0) + PG(16:0/16:0) => Cytidine monophosphate + Hydrogen Ion + CL(10:0/14:0/20:1(13Z)/24:0); catalysed by Cardiolipin synthase (CMP-forming) (CRD1); EC 2.7.8.41
10. CL(10:0/14:0/20:1(13Z)/24:0) => CL(10:0/14:0/20:1(13Z)/24:0) (the change is not specified)
11. CL(10:0/14:0/20:1(13Z)/24:0) => 1-MLCL(0:0/10:0/14:0/20:1(13Z)); catalysed by lipase Cldp1 (CENPK1137D_3078)
12. 1-MLCL(0:0/10:0/14:0/20:1(13Z)) => 2-MLCL(16:0/16:0/16:0/0:0)
13. 2-MLCL(16:0/16:0/16:0/0:0) => 2-MLCL(16:0/16:0/16:0/0:0) (the change is not specified)
14. 2-MLCL(16:0/16:0/16:0/0:0) => CL(10:0/14:0/20:1(13Z)/24:0); catalysed by transacylase Taz1p (CENPK1137D_1833)

References
PMID 8196651, PMID 7961476, PMID 15210723, PMID 7476212, PMID 8789261, PMID 9169874, PMID 11544256, PMID 8196765, PMID 24374639, PMID 7608137, PMID 1332308, PMID 8972579, PMID 8203164

Pathway: Cardiolipin Biosynthesis CL(10:0/14:0/20:1(13Z)/24:0) (SMP0003422, PW004220)